Wolbachia sp. endosymbiont of Drosophila melanogaster SEED model (ModelSEED/ProjectNotebooks): MLST
Organism: Wolbachia sp.
3 reactions and 2 genes.

1. ATP:(d)GMP phosphotransferase, EC 2.7.4.8
   ATP + GMP <-> ADP + GDP  (cytosol)
   Genes: peg.393

2. D-Glyceraldehyde-3-phosphate ketol-isomerase, EC 5.3.1.1
   Glyceraldehyde3-phosphate <-> Glycerone-phosphate  (cytosol)
   Genes: peg.80

3. ATP:(d)GMP phosphotransferase, EC 2.7.4.8
   ATP + dGMP <-> ADP + dGDP  (cytosol)
   Genes: peg.393

Genes: peg.393, peg.80